Path2Models BMID000000140494: Folate biosynthesis
Organism: Marivirga tractuosa (strain ATCC 23168 / DSM 4126 / NBRC 15989 / NCIMB 1408 / VKM B-1430 / H-43)
25 reactions and 22 genes.
The model assigns no subsystems; reactions are grouped by the KEGG pathway of their KEGG reaction, so a group may be only a fragment of its pathway. Arrows are two-way because the pipeline did not curate directions.

1. dihydrofolate:NAD+ oxidoreductase (MNXR14999_i), EC 1.5.1.3
   H(+) + NADH(2-) + folate ⇌ dihydrofolate(2-) + NAD(+)  (intracellular)
   Genes: Ftrac_0033

2. 5,6,7,8-tetrahydrofolate:NAD+ oxidoreductase (MNXR14705_i), EC 1.5.1.3
   H(+) + NADH(2-) + dihydrofolate(2-) ⇌ (6S)-5,6,7,8-tetrahydrofolate + NAD(+)  (intracellular)
   Genes: Ftrac_0033

3. 5,6,7,8-tetrahydrofolate:NAD+ oxidoreductase (MNXR14706_i), EC 1.5.1.3
   2 H(+) + 2 NADH(2-) + folate ⇌ (6S)-5,6,7,8-tetrahydrofolate + 2 NAD(+)  (intracellular)
   Genes: Ftrac_0033

4. 5,6,7,8-tetrahydrofolate:NADP+ oxidoreductase (MNXR1561_i), EC 1.5.1.3
   H(+) + dihydrofolate(2-) + NADPH ⇌ NADP(+) + (6S)-5,6,7,8-tetrahydrofolate  (intracellular)
   Genes: Ftrac_0033 or MetaCyc_GI2X_33_MONOMER

5. dihydrofolate:NADP+ oxidoreductase (MNXR2269_i), EC 1.5.1.3
   H(+) + NADPH + folate ⇌ dihydrofolate(2-) + NADP(+)  (intracellular)
   Genes: Ftrac_0033

6. 7,8-dihydropteroate:L-glutamate ligase (ADP-forming) (MNXR32670_i), EC 6.3.2.12, 6.3.2.17
   H(+) + dihydrofolate(2-) + ADP + phosphate ⇌ ATP + L-glutamate + 7,8-dihydropteroate  (intracellular)
   Genes: Ftrac_0330 or MetaCyc_GI2X_336_MONOMER

7. 2-amino-4-hydroxy-6-hydroxymethyl-7,8-dihydropteridine-diphosphate:4-aminobenzoate 2-amino-4-hydroxydihydropteridine-6-methenyltransferase (MNXR55231_i), EC 2.5.1.15
   2-Amino-4-hydroxy-6-hydroxymethyl-7,8-dihydropteridine diphosphate + 4-aminobenzoate ⇌ diphosphate(3-) + 7,8-dihydropteroate  (intracellular)
   Genes: Ftrac_3719 or MetaCyc_GI2X_3769_MONOMER

8. 2-amino-4-hydroxy-6-hydroxymethyl-7,8-dihydropteridine:4-aminobenzoate 2-amino-4-hydroxydihydropteridine-6-methenyltransferase (MNXR1587_i), EC 2.5.1.15
   H2O + 7,8-dihydropteroate ⇌ 4-aminobenzoate + 2-amino-6-(hydroxymethyl)-7,8-dihydropteridin-4-ol  (intracellular)
   Genes: Ftrac_3719

9. ATP:2-amino-4-hydroxy-6-hydroxymethyl-7,8-dihydropteridine 6'-pyrophosphotransferase (MNXR55638_i), EC 2.7.6.3
   H(+) + 2-Amino-4-hydroxy-6-hydroxymethyl-7,8-dihydropteridine diphosphate + AMP ⇌ ATP + 2-amino-6-(hydroxymethyl)-7,8-dihydropteridin-4-ol  (intracellular)
   Genes: Ftrac_1086 or MetaCyc_GI2X_1103_MONOMER

10. 2-amino-4-hydroxy-6-(D-erythro-1,2,3-trihydroxypropyl)-7,8-dihydropteridine glycolaldehyde-lyase (MNXR1567_i), EC 4.1.2.25
   7,8-dihydroneopterin ⇌ glycolaldehyde + 2-amino-6-(hydroxymethyl)-7,8-dihydropteridin-4-ol  (intracellular)
   Genes: Ftrac_0094 or MetaCyc_GI2X_97_MONOMER

11. 4-amino-4-deoxychorismate pyruvate-lyase (MNXR467_i), EC 4.1.3.38
   H(+) + pyruvate + 4-aminobenzoate ⇌ 4-amino-4-deoxychorismate(1-)  (intracellular)
   Genes: MetaCyc_GI2X_1738_MONOMER

12. chorismate:L-glutamine aminotransferase (MNXR30623_i), EC 2.6.1.85
   chorismate(2-) + L-glutamine zwitterion ⇌ 4-amino-4-deoxychorismate(1-) + L-glutamate  (intracellular)
   Genes: Ftrac_0756 or Ftrac_1781 or MetaCyc_GI2X_1061_MONOMER

13. Tetrahydrofolyl-[Glu](n):L-glutamate gamma-ligase (ADP-forming) (MNXR36005_i), EC 6.3.2.17
   Tetrahydrofolyl-[Glu](n) + ATP + L-glutamate ⇌ Tetrahydrofolyl-[Glu](n) + ADP + phosphate  (intracellular)
   Genes: Ftrac_0330

14. Tetrahydrofolate:L-glutamate gamma-ligase (ADP-forming) (MNXR55940_i), EC 6.3.2.17
   ATP + (6S)-5,6,7,8-tetrahydrofolate + L-glutamate ⇌ a tetrahydrofolate-glutamate + ADP + phosphate  (intracellular)
   Genes: Ftrac_0330

15. R04638 (MNXR1717_i), EC 3.6.1.-, 3.6.1.n4
   H2O + 7,8-dihydroneopterin 3'-triphosphate(4-) ⇌ H(+) + diphosphate(3-) + 7,8-dihydroneopterin 3'-phosphate(2-)  (intracellular)

16. R04621 (MNXR1716_i), EC 3.6.1.-
   phosphate + 7,8-dihydroneopterin ⇌ 7,8-dihydroneopterin 3'-phosphate(2-) + H2O  (intracellular)

17. 5,6,7,8-tetrahydrofolate:NADP+ oxidoreductase (MNXR14707_i), EC 1.5.1.3
   2 H(+) + 2 NADPH + folate ⇌ 2 NADP(+) + (6S)-5,6,7,8-tetrahydrofolate  (intracellular)
   Genes: Ftrac_0033

18. 7-aminomethyl-7-carbaguanine:NADP+ oxidoreductase (MNXR8748_i), EC 1.7.1.13
   3 H(+) + 7-cyano-7-deazaguanine + 2 NADPH ⇌ 7-ammoniomethyl-7-deazaguanine + 2 NADP(+)  (intracellular)

19. GTP 8,9-hydrolase (MNXR59148_i), EC 3.5.4.16
   H(+) + H2O + GTP ⇌ Formamidopyrimidine nucleoside triphosphate  (intracellular)
   Genes: Ftrac_0670

20. formamidopyrimidine nucleoside triphosphate amidohydrolase (MNXR59764_i), EC 3.5.4.16
   H2O + Formamidopyrimidine nucleoside triphosphate ⇌ 2 H(+) + formate + triaminopyrimidine triphosphate  (intracellular)
   Genes: Ftrac_0670

21. 2,5-Diaminopyrimidine nucleoside triphosphate mutase (MNXR59765_i), EC 3.5.4.16
   H(+) + triaminopyrimidine triphosphate ⇌ 2,5-Diamino-6-(5'-triphosphoryl-3',4'-trihydroxy-2'-oxopentyl)- amino-4-oxopyrimidine  (intracellular)
   Genes: Ftrac_0670

22. 2-Amino-4-hydroxy-6-(erythro-1,2,3-trihydroxypropyl) dihydropteridine triphosphate hydrolase (MNXR59688_i), EC 3.5.4.16
   H(+) + H2O + 7,8-dihydroneopterin 3'-triphosphate(4-) ⇌ 2,5-Diamino-6-(5'-triphosphoryl-3',4'-trihydroxy-2'-oxopentyl)- amino-4-oxopyrimidine  (intracellular)
   Genes: Ftrac_0670

23. 2-Amino-4-hydroxy-6-(erythro-1,2,3-trihydroxypropyl) dihydropteridine triphosphate phosphohydrolase (alkaline optimum) (MNXR603_i), EC 3.1.3.1
   3 H2O + 7,8-dihydroneopterin 3'-triphosphate(4-) ⇌ 2 H(+) + 3 phosphate + 7,8-dihydroneopterin  (intracellular)
   Genes: Ftrac_3130

24. 2-amino-4-hydroxy-6-(erythro-1,2,3-trihydroxypropyl) dihydropteridine triphosphate lyase (MNXR4511_i), EC 4.2.3.12
   H(+) + triphosphate(4-) + 6-pyruvoyl-5,6,7,8-tetrahydropterin ⇌ H(+) + 7,8-dihydroneopterin 3'-triphosphate(4-)  (intracellular)
   Genes: Ftrac_0669 or Ftrac_2730 or Ftrac_3564 or MetaCyc_GI2X_678_MONOMER or MetaCyc_GI2X_2767_MONOMER or MetaCyc_GI2X_3613_MONOMER

25. 7,8-dihydroneopterin 3'-triphosphate acetaldehyde-lyase (6-carboxy-5,6,7,8-tetrahydropterin and triphosphate-forming) (MNXR19140_i), EC 4.1.2.50
   H(+) + H2O + 7,8-dihydroneopterin 3'-triphosphate(4-) ⇌ 2 H(+) + 6-carboxy-5,6,7,8-tetrahydropterin + triphosphate(4-) + acetaldehyde  (intracellular)
   Genes: Ftrac_0669 or Ftrac_2730 or Ftrac_3564